Pathway: Aminoacyl-tRNA biosynthesis - Corynebacterium ulcerans 210932
KEGG pathway cun00970
Organism: Corynebacterium ulcerans 210932 (Prokaryotes > Bacteria > Actinomycetota > Corynebacterium)
Projected from a reference pathway through KEGG orthologs, so not all of it need apply to this organism.
Class: Genetic Information Processing > Translation

Reactions
* L-Tyrosine => L-Tyrosyl-tRNA(Tyr). ATP + L-Tyrosine + tRNA(Tyr) <=> AMP + Diphosphate + L-Tyrosyl-tRNA(Tyr) (R02918, EC 6.1.1.1). Catalysed by tyrosyl-tRNA synthetase: tyrS (Cul210932_1062).
* L-Alanine => L-Alanyl-tRNA. ATP + L-Alanine + tRNA(Ala) <=> AMP + Diphosphate + L-Alanyl-tRNA (R03038, EC 6.1.1.7). Catalysed by alanyl-tRNA synthetase: alaS (Cul210932_1315).
* L-Arginine => L-Arginyl-tRNA(Arg). ATP + L-Arginine + tRNA(Arg) <=> AMP + Diphosphate + L-Arginyl-tRNA(Arg) (R03646, EC 6.1.1.19). Catalysed by arginyl-tRNA synthetase: argS (Cul210932_0920).
* L-Asparaginyl-tRNA(Asn) => L-Aspartyl-tRNA(Asn). L-Asparaginyl-tRNA(Asn) + L-Glutamate + Orthophosphate + ADP <=> L-Aspartyl-tRNA(Asn) + L-Glutamine + ATP + H2O (R04212, EC 6.3.5.6). Catalysed by aspartyl-tRNA(Asn)/glutamyl-tRNA(Gln) amidotransferase subunit A: gatA (Cul210932_0961); aspartyl-tRNA(Asn)/glutamyl-tRNA(Gln) amidotransferase subunit B: gatB (Cul210932_0971); aspartyl-tRNA(Asn)/glutamyl-tRNA(Gln) amidotransferase subunit C: gatC (Cul210932_0960).
* L-Cysteine => L-Cysteinyl-tRNA(Cys). ATP + L-Cysteine + tRNA(Cys) <=> AMP + Diphosphate + L-Cysteinyl-tRNA(Cys) (R03650, EC 6.1.1.16). Catalysed by cysteinyl-tRNA synthetase: cysS (Cul210932_1958).
* Glutaminyl-tRNA => L-Glutamyl-tRNA(Gln). Glutaminyl-tRNA + L-Glutamate + Orthophosphate + ADP <=> L-Glutamyl-tRNA(Gln) + L-Glutamine + ATP + H2O (R03905, EC 6.3.5.7). Catalysed by aspartyl-tRNA(Asn)/glutamyl-tRNA(Gln) amidotransferase subunit A: gatA; aspartyl-tRNA(Asn)/glutamyl-tRNA(Gln) amidotransferase subunit B: gatB; aspartyl-tRNA(Asn)/glutamyl-tRNA(Gln) amidotransferase subunit C: gatC.
* Glycine => Glycyl-tRNA(Gly). ATP + Glycine + tRNA(Gly) <=> AMP + Diphosphate + Glycyl-tRNA(Gly) (R03654, EC 6.1.1.14). Catalysed by glycyl-tRNA synthetase: glyS (Cul210932_1692).
* L-Histidine => L-Histidyl-tRNA(His). ATP + L-Histidine + tRNA(His) <=> AMP + Diphosphate + L-Histidyl-tRNA(His) (R03655, EC 6.1.1.21). Catalysed by histidyl-tRNA synthetase: hisS (Cul210932_1327).
* L-Isoleucine => L-Isoleucyl-tRNA(Ile). ATP + L-Isoleucine + tRNA(Ile) <=> AMP + Diphosphate + L-Isoleucyl-tRNA(Ile) (R03656, EC 6.1.1.5). Catalysed by isoleucyl-tRNA synthetase: ileS (Cul210932_1573).
* L-Leucine => L-Leucyl-tRNA. ATP + L-Leucine + tRNA(Leu) <=> AMP + Diphosphate + L-Leucyl-tRNA (R03657, EC 6.1.1.4). Catalysed by leucyl-tRNA synthetase: leuS (Cul210932_2269).
* L-Lysine => L-Lysyl-tRNA. ATP + L-Lysine + tRNA(Lys) <=> AMP + Diphosphate + L-Lysyl-tRNA (R03658, EC 6.1.1.6). Catalysed by lysyl-tRNA synthetase, class II: lysS1 (Cul210932_2138), lysS (Cul210932_1978).
* L-Methionine => L-Methionyl-tRNA. ATP + L-Methionine + tRNA(Met) <=> AMP + Diphosphate + L-Methionyl-tRNA (R03659, EC 6.1.1.10). Catalysed by methionyl-tRNA synthetase: metG (Cul210932_0757).
* L-Methionyl-tRNA + 10-Formyltetrahydrofolate <=> Tetrahydrofolate + N-Formylmethionyl-tRNA (R03940, EC 2.1.2.9). Catalysed by methionyl-tRNA formyltransferase: fmt (Cul210932_1287).
* L-Phenylalanine => L-Phenylalanyl-tRNA(Phe). ATP + L-Phenylalanine + tRNA(Phe) <=> AMP + Diphosphate + L-Phenylalanyl-tRNA(Phe) (R03660, EC 6.1.1.20). Catalysed by phenylalanyl-tRNA synthetase alpha chain: pheS (Cul210932_1051); phenylalanyl-tRNA synthetase beta chain: pheT (Cul210932_1052).
* L-Proline => L-Prolyl-tRNA(Pro). ATP + L-Proline + tRNA(Pro) <=> AMP + Diphosphate + L-Prolyl-tRNA(Pro) (R03661, EC 6.1.1.15). Catalysed by prolyl-tRNA synthetase: proS (Cul210932_1462).
* L-Serine => L-Seryl-tRNA(Ser). ATP + L-Serine + tRNA(Ser) <=> AMP + Diphosphate + L-Seryl-tRNA(Ser) (R03662, EC 6.1.1.11). Catalysed by seryl-tRNA synthetase: serS (Cul210932_2187).
* L-Threonine => L-Threonyl-tRNA(Thr). ATP + L-Threonine + tRNA(Thr) <=> AMP + Diphosphate + L-Threonyl-tRNA(Thr) (R03663, EC 6.1.1.3). Catalysed by threonyl-tRNA synthetase: thrS (Cul210932_1352).
* L-Tryptophan => L-Tryptophanyl-tRNA(Trp). ATP + L-Tryptophan + tRNA(Trp) <=> AMP + Diphosphate + L-Tryptophanyl-tRNA(Trp) (R03664, EC 6.1.1.2). Catalysed by tryptophanyl-tRNA synthetase: trpS (Cul210932_0535).
* L-Valine => L-Valyl-tRNA(Val). ATP + L-Valine + tRNA(Val) <=> AMP + Diphosphate + L-Valyl-tRNA(Val) (R03665, EC 6.1.1.9). Catalysed by valyl-tRNA synthetase: valS (Cul210932_1770).
* L-Aspartate => L-Aspartyl-tRNA(Asp). tRNA(Asp) + L-Aspartate + ATP <=> L-Aspartyl-tRNA(Asp) + Diphosphate + AMP (R05577, EC 6.1.1.12). Catalysed by aspartyl-tRNA synthetase: aspS (Cul210932_1318).
* L-Glutamate => L-Glutamyl-tRNA(Glu). tRNA(Glu) + L-Glutamate + ATP <=> L-Glutamyl-tRNA(Glu) + Diphosphate + AMP (R05578, EC 6.1.1.17). Catalysed by glutamyl-tRNA synthetase: gltX (Cul210932_0996), gluQ (Cul210932_0198).
* L-Serine => L-Seryl-tRNA(Sec). ATP + L-Serine + tRNA(Sec) <=> AMP + Diphosphate + L-Seryl-tRNA(Sec) (R08218, EC 6.1.1.11). Catalysed by seryl-tRNA synthetase: serS.

Other genes on the map
* Cul210932_0012: tRNA-Ala [K14218]
* Cul210932_0015: tRNA-Ala [K14218]
* Cul210932_1868: tRNA-Ala [K14218]
* Cul210932_0174: tRNA-Arg [K14219]
* Cul210932_0185: tRNA-Arg [K14219]
* Cul210932_1807: tRNA-Arg [K14219]
* Cul210932_0707: tRNA-Arg [K14219]
* Cul210932_0915: tRNA-Arg [K14219]
* Cul210932_1679: tRNA-Asn [K14220]
* Cul210932_1888: tRNA-Asp [K14221]
* Cul210932_1890: tRNA-Asp [K14221]
* Cul210932_1366: tRNA-Cys [K14222]
* Cul210932_0789: tRNA-Gln [K14223]
* Cul210932_0998: tRNA-Gln [K14223]
* Cul210932_1891: tRNA-Glu [K14224]
* Cul210932_0999: tRNA-Glu [K14224]
* Cul210932_1003: tRNA-Glu [K14224]
* Cul210932_2144: tRNA-Gly [K14225]
* Cul210932_1363: tRNA-Gly [K14225]
* Cul210932_1365: tRNA-Gly [K14225]
* Cul210932_1368: tRNA-Gly [K14225]
* Cul210932_1779: tRNA-Gly [K14225]
* Cul210932_1814: tRNA-His [K14226]
* Cul210932_0011: tRNA-Ile [K14227]
* Cul210932_1830: tRNA-Leu [K14228]
* Cul210932_0800: tRNA-Leu [K14228]
* Cul210932_1176: tRNA-Leu [K14228]
* Cul210932_1034: tRNA-Leu [K14228]
* Cul210932_0057: tRNA-Leu [K14228]
* Cul210932_1817: tRNA-Lys [K14229]
* Cul210932_1892: tRNA-Lys [K14229]
* Cul210932_0366: tRNA-Met [K14230]
* Cul210932_1678: tRNA-Met [K14230]
* Cul210932_0632: tRNA-Met [K14230]
* Cul210932_1887: tRNA-Phe [K14231]
* Cul210932_0254: tRNA-Pro [K14232]
* Cul210932_1100: tRNA-Pro [K14232]
* Cul210932_1778: tRNA-Pro [K14232]
* Cul210932_0173: tRNA-Ser [K14233]
* Cul210932_0203: tRNA-Ser [K14233]
* Cul210932_0169: tRNA-Ser [K14233]
* Cul210932_0195: tRNA-Ser [K14233]
* Cul210932_0286: tRNA-Thr [K14234]
* Cul210932_0365: tRNA-Thr [K14234]
* Cul210932_1950: tRNA-Thr [K14234]
* Cul210932_0367: tRNA-Trp [K14235]
* Cul210932_0364: tRNA-Tyr [K14236]
* Cul210932_1362: tRNA-Val [K14237]
* Cul210932_1364: tRNA-Val [K14237]
* Cul210932_1367: tRNA-Val [K14237]
* Cul210932_1669: tRNA-Val [K14237]
